Path2Models BMID000000141821: Arginine and proline metabolism
Organism: Salmonella schwarzengrund (strain CVM19633)
57 reactions and 83 genes.
The model assigns no subsystems; reactions are grouped by the KEGG pathway of their KEGG reaction, so a group may be only a fragment of its pathway. Arrows are two-way because the pipeline did not curate directions.

reaction | equation | compartment | EC | gene rule | PMID
L-Glutamate:ammonia ligase (ADP-forming) | H(+) + L-glutamine zwitterion + ADP + phosphate <=> NH4(+) + ATP + L-glutamate | intracellular | 6.3.1.2 | SeSA_A4218 or SeSA_A1630 or MetaCyc_GH9O_4960_MONOMER | -
L-glutamate:NAD+ oxidoreductase (deaminating) | H2O + NAD(+) + L-glutamate <=> H(+) + NADH(2-) + NH4(+) + 2-oxoglutarate | intracellular | 1.4.1.2, 1.4.1.3, 1.4.1.4 | SeSA_A1936 or SeSA_A1393 or SeSA_A1113 or SeSA_A3524 or MetaCyc_GH9O_2041_MONOMER | -
L-Glutamate:NADP+ oxidoreductase (deaminating) | H2O + NADP(+) + L-glutamate <=> H(+) + NH4(+) + 2-oxoglutarate + NADPH | intracellular | 1.4.1.13, 1.4.1.2, 1.4.1.3, 1.4.1.4 | SeSA_A1936 or SeSA_A1393 or SeSA_A1113 or SeSA_A3524 or MetaCyc_GH9O_2041_MONOMER or MetaCyc_GH9O_4143_MONOMER or MetaCyc_GH9O_4144_MONOMER | -
N2-Acetyl-L-ornithine:2-oxoglutarate aminotransferase | 2-oxoglutarate + N(2)-acetyl-L-ornithine zwitterion <=> 2-acetamido-5-oxopentanoate + L-glutamate | intracellular | 2.6.1.11 | SeSA_A3665 or MetaCyc_GH9O_2037_MONOMER or MetaCyc_GH9O_4303_MONOMER | -
N-acetyl-L-glutamate-5-semialdehyde:NADP+ 5-oxidoreductase (phosphrylating) | H(+) + N-acetyl-L-gamma-glutamyl phosphate(3-) + NADPH <=> 2-acetamido-5-oxopentanoate + NADP(+) + phosphate | intracellular | 1.2.1.38 | SeSA_A4331 or MetaCyc_GH9O_5096_MONOMER | -
(S)-1-pyrroline-5-carboxylate:NADP+ oxidoreductase | 2 H2O + (S)-1-pyrroline-5-carboxylate + NADP(+) <=> H(+) + NADPH + L-glutamate | intracellular | 1.5.1.12 | SeSA_A1188 or MetaCyc_GH9O_2420_MONOMER | -
L-Glutamine amidohydrolase | H2O + L-glutamine zwitterion <=> NH4(+) + L-glutamate | intracellular | 1.4.1.13, 1.4.7.1, 3.5.1.2, 3.5.1.38, 4.3.3.6, 6.3.5.4, 6.3.5.5 | SeSA_A1630 or SeSA_A4218 or MetaCyc_GH9O_81_MONOMER or MetaCyc_GH9O_82_MONOMER or MetaCyc_GH9O_1776_MONOMER or MetaCyc_GH9O_2859_MONOMER or MetaCyc_GH9O_4143_MONOMER or MetaCyc_GH9O_4144_MONOMER or MetaCyc_GH9O_4811_MONOMER | -
(S)-1-pyrroline-5-carboxylate:NAD+ oxidoreductase | 2 H2O + (S)-1-pyrroline-5-carboxylate + NAD(+) <=> H(+) + NADH(2-) + L-glutamate | intracellular | 1.5.1.-, 1.5.1.12 | SeSA_A1188 | -
acetyl-CoA:L-glutamate N-acetyltransferase | H(+) + CoA + N-acetyl-L-glutamate(2-) <=> acetyl-CoA(4-) + L-glutamate | intracellular | 2.1.4.1, 2.3.1.1 | SeSA_A3155 or MetaCyc_GH9O_3714_MONOMER | -
acetyl-CoA:putrescine N-acetyltransferase | H(+) + N-acetylputrescinium + CoA <=> putrescine + acetyl-CoA(4-) | intracellular | 2.3.1.57 | SeSA_A1604 or MetaCyc_GH9O_1806_MONOMER | -
S-adenosylmethioninamine:putrescine 3-aminopropyltransferase | H(+) + spermidine(3+) + 5'-S-methyl-5'-thioadenosine <=> putrescine + S-adenosylmethioninaminium | intracellular | 2.5.1.16 | SeSA_A0185 or MetaCyc_GH9O_204_MONOMER | -
S-adenosyl-L-methionine carboxy-lyase [(5-deoxy-5-adenosyl)(3-aminopropyl)methylsulfonium-forming] | H(+) + S-adenosyl-L-methionine <=> CO(2) + S-adenosylmethioninaminium | intracellular | 4.1.1.50 | SeSA_A0184 or MetaCyc_GH9O_203_MONOMER | -
S-adenosylmethioninamine:spermidine 3-aminopropyltransferase | H(+) + 5'-S-methyl-5'-thioadenosine + spermine(4+) <=> spermidine(3+) + S-adenosylmethioninaminium | intracellular | 2.5.1.16, 2.5.1.22 | SeSA_A0185 | -
ATP:carbamate phosphotransferase | 2 H(+) + carbamoyl phosphate(2-) + ADP <=> CO(2) + NH4(+) + ATP | intracellular | 2.7.2.2 | SeSA_A4720 or MetaCyc_GH9O_3025_MONOMER or MetaCyc_GH9O_5610_MONOMER | -
L-arginine carboxy-lyase (agmatine-forming) | H(+) + L-argininium(1+) <=> CO(2) + agmatinium(2+) | intracellular | 4.1.1.19 | SeSA_A3260 or SeSA_A4551 or MetaCyc_GH9O_3840_MONOMER | -
Agmatine amidinohydrolase | H2O + agmatinium(2+) <=> urea + putrescine | intracellular | 3.5.3.11 | SeSA_A3258 or MetaCyc_GH9O_3828_MONOMER | -
L-ornithine carboxy-lyase (putrescine-forming) | H(+) + L-ornithinium(1+) <=> putrescine + CO(2) | intracellular | 4.1.1.17 | SeSA_A0858 or SeSA_A3289 or MetaCyc_GH9O_2833_MONOMER or MetaCyc_GH9O_3872_MONOMER | -
N2-succinyl-L-arginine iminohydrolase (decarboxylating) | 2 H(+) + N(2)-(3-carboxylatopropionyl)-L-arginine(1-) + 2 H2O <=> N(2)-succinyl-L-ornithinate(1-) + CO(2) + 2 NH4(+) | intracellular | 2.6.1.69, 3.5.3.23 | SeSA_A1401 or MetaCyc_GH9O_2034_MONOMER | -
Carbon-dioxide:ammonia ligase (ADP-forming,carbamate-phosphorylating) | 3 H(+) + carbamoyl phosphate(2-) + 2 ADP + phosphate <=> CO(2) + NH4(+) + H2O + 2 ATP | intracellular | 6.3.4.16 | SeSA_A4720 or MetaCyc_GH9O_81_MONOMER or MetaCyc_GH9O_82_MONOMER | -
L-Arginine:oxygen 2-oxidoreductase (decarboxylating) | dioxygen + L-argininium(1+) <=> CO(2) + H2O + 4-guanidiniumylbutanamide(1+) | intracellular | 1.13.12.1 | MetaCyc_GH9O_3840_MONOMER | -
R07415 | gamma-L-glutamylputrescinium(1+) + H2O + dioxygen <=> gamma-glutamyl-gamma-aminobutyraldehyde + NH4(+) + hydrogen peroxide | intracellular | 1.4.3.- | SeSA_A3304 | -
L-Arginine iminohydrolase | H2O + L-argininium(1+) <=> NH4(+) + L-citrulline zwitterion | intracellular | 3.5.3.15, 3.5.3.6 | SeSA_A4721 or MetaCyc_GH9O_5611_MONOMER | -
L-Citrulline:L-aspartate ligase (AMP-forming) | H(+) + diphosphate(3-) + AMP + (N(omega)-L-arginino)succinate(1-) <=> L-citrulline zwitterion + ATP + L-aspartate(1-) | intracellular | 6.3.4.5 | SeSA_A3480 or MetaCyc_GH9O_4092_MONOMER | -
Carbamoyl-phosphate:L-ornithine carbamoyltransferase | H(+) + L-citrulline zwitterion + phosphate <=> L-ornithinium(1+) + carbamoyl phosphate(2-) | intracellular | 2.1.3.3 | SeSA_A4724 or MetaCyc_GH9O_5608_MONOMER or MetaCyc_GH9O_5615_MONOMER | -
N2-Acetyl-L-ornithine amidohydrolase | H2O + N(2)-acetyl-L-ornithine zwitterion <=> L-ornithinium(1+) + acetate | intracellular | 3.5.1.14, 3.5.1.16 | SeSA_A4330 or MetaCyc_GH9O_5095_MONOMER | -
N2-Acetyl-L-ornithine:L-glutamate N-acetyltransferase | L-ornithinium(1+) + N-acetyl-L-glutamate(2-) <=> N(2)-acetyl-L-ornithine zwitterion + L-glutamate | intracellular | 2.3.1.35 | SeSA_A4330 or MetaCyc_GH9O_3714_MONOMER | -
L-erythro-4-hydroxyglutamate:2-oxoglutarate aminotransferase | 2-oxoglutarate + 4-hydroxy-L-glutamate(1-) <=> L-glutamate + D-4-hydroxy-2-oxoglutarate | intracellular | 2.6.1.1, 2.6.1.23 | SeSA_A1113 | -
D-4-Hydroxy-2-oxoglutarate glyoxylate-lyase | pyruvate + glyoxylate <=> D-4-hydroxy-2-oxoglutarate | intracellular | 4.1.1.3, 4.1.2.14, 4.1.3.16 | SeSA_A0060 or SeSA_A0061 or SeSA_A0062 or SeSA_A3543 or SeSA_A3544 or SeSA_A3545 or SeSA_A2038 | -
D-Aspartate:2-oxoglutarate aminotransferase | 4-hydroxy-L-glutamate(1-) + oxaloacetate <=> D-4-hydroxy-2-oxoglutarate + D-aspartate(1-) | intracellular | 2.6.1.21 | SeSA_A1113 | -
N2-succinyl-L-ornithine:2-oxoglutarate 5-aminotransferase | N(2)-succinyl-L-ornithinate(1-) + 2-oxoglutarate <=> N-succinyl-L-glutamic 5-semialdehyde(2-) + L-glutamate | intracellular | 2.6.1.81 | SeSA_A1398 or MetaCyc_GH9O_2037_MONOMER | -
N-succinyl-L-glutamate amidohydrolase | succinate(2-) + L-glutamate <=> N-(3-carboxylatopropanoyl)-L-glutamate(3-) + H2O | intracellular | 3.5.1.96 | SeSA_A1402 or MetaCyc_GH9O_2033_MONOMER | -
N-succinyl-L-glutamate 5-semialdehyde:NAD+ oxidoreductase | 2 H(+) + NADH(2-) + N-(3-carboxylatopropanoyl)-L-glutamate(3-) <=> N-succinyl-L-glutamic 5-semialdehyde(2-) + H2O + NAD(+) | intracellular | 1.2.1.71 | SeSA_A1400 or MetaCyc_GH9O_2035_MONOMER | -
L-Proline:NAD+ 5-oxidoreductase | H(+) + H(+) + NADH(2-) + (S)-1-pyrroline-5-carboxylate <=> L-proline + NAD(+) | intracellular | 1.5.1.2, 1.5.99.8 | SeSA_A0441 or SeSA_A1188 | -
trans-4-Hydroxy-L-proline:NAD+ 5-oxidoreductase | H(+) + H(+) + NADH(2-) + 1-pyrroline-3-hydroxy-5-carboxylate <=> NAD(+) + trans-4-hydroxy-L-proline zwitterion | intracellular | 1.5.1.12, 1.5.1.2 | SeSA_A0441 | -
trans-4-Hydroxy-L-proline:NADP+ 5-oxidoreductase | H(+) + H(+) + NADPH + 1-pyrroline-3-hydroxy-5-carboxylate <=> NADP(+) + trans-4-hydroxy-L-proline zwitterion | intracellular | 1.5.1.12, 1.5.1.2 | SeSA_A0441 | -
trans-4-Hydroxy-L-proline:(acceptor) oxidoreductase | H(+) + FADH2 + 1-pyrroline-3-hydroxy-5-carboxylate <=> trans-4-hydroxy-L-proline zwitterion + FAD | intracellular | 1.5.-.-, 1.5.1.12, 1.5.99.8 | SeSA_A0441 | -
L-Proline:NADP+ 5-oxidoreductase | 2 H(+) + (S)-1-pyrroline-5-carboxylate + NADPH <=> L-proline + NADP(+) | intracellular | 1.5.1.2 | SeSA_A0441 or SeSA_A1188 or MetaCyc_GH9O_3197_MONOMER | -
L-1-Pyrroline-3-hydroxy-5-carboxylate:NADP+ oxidoreductase | 2 H2O + NADP(+) + 1-pyrroline-3-hydroxy-5-carboxylate <=> H(+) + 4-hydroxy-L-glutamate(1-) + NADPH | intracellular | 1.5.1.12 | SeSA_A1188 | -
L-1-Pyrroline-3-hydroxy-5-carboxylate:NAD+ oxidoreductase | 2 H2O + NAD(+) + 1-pyrroline-3-hydroxy-5-carboxylate <=> H(+) + NADH(2-) + 4-hydroxy-L-glutamate(1-) | intracellular | 1.5.1.-, 1.5.1.12 | SeSA_A1188 or MetaCyc_GH9O_2420_MONOMER | -
L-erythro-4-Hydroxyglutamate:NAD+ oxidoreductase | H2O + L-4-hydroxyglutamate semialdehyde + NAD(+) <=> 2 H(+) + NADH(2-) + 4-hydroxy-L-glutamate(1-) | intracellular | 1.5.1.12, 1.5.99.8 | SeSA_A1188 | -
L-Glutamate 5-semialdehyde:NAD+ oxidoreductase | H2O + L-glutamic 5-semialdehyde zwitterion + NAD(+) <=> 2 H(+) + NADH(2-) + L-glutamate | intracellular | 1.5.1.12 | SeSA_A1188 | -
ATP:L-glutamate 5-phosphotransferase | ATP + L-glutamate <=> L-gamma-glutamyl phosphate(2-) + ADP | intracellular | 2.7.2.11 | SeSA_A0371 or MetaCyc_GH9O_3272_MONOMER | -
L-glutamate-5-semialdehyde:NADP+ 5-oxidoreductase (phosphorylating) | H(+) + L-gamma-glutamyl phosphate(2-) + NADPH <=> L-glutamic 5-semialdehyde zwitterion + NADP(+) + phosphate | intracellular | 1.2.1.41 | SeSA_A0372 or MetaCyc_GH9O_3271_MONOMER | -
R03314 | H(+) + H2O + (S)-1-pyrroline-5-carboxylate <=> L-glutamic 5-semialdehyde zwitterion | intracellular | - | - | -
L-Ornithine:2-oxo-acid aminotransferase | L-ornithinium(1+) + 2-oxoglutarate <=> L-glutamic 5-semialdehyde zwitterion + L-glutamate | intracellular | 2.6.1.13 | - | -
putrescine:2-oxoglutarate aminotransferase | putrescine + 2-oxoglutarate <=> 4-ammoniobutanal + L-glutamate | intracellular | 2.6.1.29, 2.6.1.82 | SeSA_A3409 or MetaCyc_GH9O_4006_MONOMER | -
4-aminobutanal:NAD+ 1-oxidoreductase | H2O + 4-ammoniobutanal + NAD(+) <=> 2 H(+) + NADH(2-) + 4-aminobutanoate | intracellular | 1.2.1.-, 1.2.1.19, 1.2.1.3 | SeSA_A1715 or MetaCyc_GH9O_1685_MONOMER | -
L-Arginine,NADPH:oxygen oxidoreductase (nitric-oxide-forming) | 4 H2O + 2 L-citrulline zwitterion + 2 nitric oxide + 3 NADP(+) <=> H(+) + 4 dioxygen + 3 NADPH + 2 L-argininium(1+) | intracellular | 1.14.13.165, 1.14.13.39 | SeSA_A4721 | -
2-(Nomega-L-arginino)succinate arginine-lyase (fumarate-forming) | L-argininium(1+) + fumarate(2-) <=> (N(omega)-L-arginino)succinate(1-) | intracellular | 4.3.2.1 | SeSA_A4333 or MetaCyc_GH9O_5098_MONOMER | -
succinyl-CoA:L-arginine N2-succinyltransferase | H(+) + CoA + N(2)-(3-carboxylatopropionyl)-L-arginine(1-) <=> L-argininium(1+) + succinyl-CoA(5-) | intracellular | 2.3.1.109 | SeSA_A1399 | -
L-Arginine amidinohydrolase | H2O + L-argininium(1+) <=> L-ornithinium(1+) + urea | intracellular | 3.5.3.1 | - | -
L-proline:(acceptor) oxidoreductase | H(+) + AH2 + (S)-1-pyrroline-5-carboxylate <=> L-proline + an oxidized electron acceptor | intracellular | 1.5.99.8 | SeSA_A1188 or SeSA_A0441 or MetaCyc_GH9O_2420_MONOMER | -
R00135 | H2O + a peptide <=> L-proline + a peptide | intracellular | 3.4.11.5 | SeSA_A1477 | -
N-acetyl-L-citrulline amidohydrolase | H2O + N-acetyl-L-citrullinate <=> L-citrulline zwitterion + acetate | intracellular | 3.5.1.16, 3.5.1.- | SeSA_A4330 or MetaCyc_GH9O_5095_MONOMER | -
N-Acetylputrescine acetylhydrolase | putrescine + acetate <=> N-acetylputrescinium + H2O | intracellular | 3.5.1.62 | SeSA_A1604 | -
Creatinine iminohydrolase | H(+) + creatinine + H2O <=> NH4(+) + N-methylhydantoin | intracellular | 3.5.4.1, 3.5.4.21 | SeSA_A3527 | -
ATP:N-acetyl-L-glutamate 5-phosphotransferase | ATP + N-acetyl-L-glutamate(2-) <=> N-acetyl-L-gamma-glutamyl phosphate(3-) + ADP | intracellular | 2.7.2.8 | SeSA_A4332 or MetaCyc_GH9O_5097_MONOMER | -